A KEGG organism pathway
Organism: Burkholderia thailandensis 2002721723 (Prokaryotes > Bacteria > Betaproteobacteria > Burkholderia)
Projected from a reference pathway through KEGG orthologs, so not all of it need apply to this organism.

[Reaction sequence 1 (genes listed for only part of it)]
Step 1: Pyruvate => (R)-2-Methylmalate. Reaction R07399. No gene is listed for this step.
Step 2: (R)-2-Methylmalate <=> 2-Methylmaleate. (R)-2-Methylmalate <=> 2-Methylmaleate + H2O (R03896, EC 4.2.1.35). Catalysed by 3-isopropylmalate/(R)-2-methylmalate dehydratase large subunit: leuC (BTQ_3963); 3-isopropylmalate/(R)-2-methylmalate dehydratase small subunit: leuD (BTQ_3965).
Step 3: 2-Methylmaleate <=> D-erythro-3-Methylmalate. 2-Methylmaleate + H2O <=> D-erythro-3-Methylmalate (R03898, EC 4.2.1.35). Catalysed by 3-isopropylmalate/(R)-2-methylmalate dehydratase large subunit: leuC; 3-isopropylmalate/(R)-2-methylmalate dehydratase small subunit: leuD.
Step 4: D-erythro-3-Methylmalate <=> 2-Oxobutanoate. 2-Oxobutanoate + CO2 + NADH + H+ <=> D-erythro-3-Methylmalate + NAD+ (R00994, EC 1.1.1.85). Catalysed by 3-isopropylmalate dehydrogenase: leuB (BTQ_3966).

[Further reactions]
* Pyruvate => Parapyruvate. Parapyruvate <=> 2 Pyruvate (R00008, EC 4.1.3.17). Catalysed by 4-hydroxy-4-methyl-2-oxoglutarate aldolase: BTQ_3860.
* Pyruvate => (S)-2-Acetolactate. (S)-2-Acetolactate + CO2 <=> 2 Pyruvate (R00226, EC 2.2.1.6). Catalysed by acetolactate synthase I/II/III large subunit: BTQ_3789, ilvB (BTQ_1069), BTQ_5271, BTQ_3190, BTQ_4782; acetolactate synthase I/III small subunit: ilvN (BTQ_1070).
* Itaconate <=> Itaconyl-CoA. ATP + Itaconate + CoA <=> ADP + Orthophosphate + Itaconyl-CoA (R02404, EC 6.2.1.5). Catalysed by succinyl-CoA synthetase alpha subunit: sucD (BTQ_665); succinyl-CoA synthetase beta subunit: sucC (BTQ_664).

This pathway is C5-Branched dibasic acid metabolism - Burkholderia thailandensis 2002721723.
KEGG pathway btq00660
Class: Metabolism > Carbohydrate metabolism
